Novobiocin biosynthesis in Escherichia coli O81 (strain ED1a)
Subsystem of Path2Models BMID000000141220, a genome-scale metabolic model of Escherichia coli O81 (strain ED1a). It holds 2 reactions and 5 genes.
The model assigns no subsystems; reactions are grouped by the KEGG pathway of their KEGG reaction, so a group may be only a fragment of its pathway. Arrows are two-way because the pipeline did not curate directions.

- 2-oxoglutarate + L-tyrosine zwitterion <-> 3-(4-hydroxyphenyl)pyruvate + L-glutamate in the intracellular. L-tyrosine:2-oxoglutarate aminotransferase (EC 2.6.1.1, 2.6.1.5, 2.6.1.57, 2.6.1.9), encoded by ECED1_0958 or ECED1_2370 or ECED1_4768. KEGG R00734.
- prephenate + NAD(+) <-> NADH(2-) + CO(2) + 3-(4-hydroxyphenyl)pyruvate in the intracellular. Prephenate:NAD+ oxidoreductase(decarboxylating) (EC 1.3.1.12, 1.3.1.43, 1.3.1.52), encoded by ECED1_3039 or MetaCyc_GJCU_3076_MONOMER. KEGG R01728.